One subsystem of KBase model GCF_000091305.1, a genome-scale metabolic model of Streptomyces scabiei 87.22: 18 reactions and 38 genes.
The model file names no subsystems; reactions are grouped by the subsystem or pathway that their identifiers have in BiGG, VMH, KEGG or MetaCyc, so a group may be only a fragment of its pathway.

- H2O + O2 + L-Aspartate -> NH3 + H2O2 + Oxaloacetate in the cytosol. L-Aspartic acid:oxygen oxidoreductase (deaminating) (EC 1.4.3.16, 1.4.3.2), encoded by SCAB_RS18825.
- 2-Oxoglutarate + L-Aspartate <-> L-Glutamate + Oxaloacetate in the cytosol. L-Aspartate:2-oxoglutarate aminotransferase (EC 2.6.1.1), encoded by SCAB_RS21275 and SCAB_RS33115 and SCAB_RS17680 and SCAB_RS18400 and SCAB_RS00860 and SCAB_RS36330 and SCAB_RS37325 and SCAB_RS35475 and SCAB_RS20120.
- L-Glutamine + D-fructose-6-phosphate <-> L-Glutamate + D-Glucosamine phosphate in the cytosol. L-glutamine:D-fructose-6-phosphate isomerase (deaminating) (EC 2.6.1.16), encoded by SCAB_RS27635 and SCAB_RS17320.
- 2 H2O + NAD + 1-Pyrroline-5-carboxylate <-> NADH + L-Glutamate + H+ in the cytosol. (S)-1-pyrroline-5-carboxylate:NAD+ oxidoreductase (EC 1.5.1.12), encoded by SCAB_RS12800.
- H2O + NAD + L-Glutamate <-> NADH + NH3 + 2-Oxoglutarate + H+ in the cytosol. L-Glutamate:NAD+ oxidoreductase (deaminating) (EC 1.4.1.2, 1.4.1.3, 1.4.1.4), encoded by SCAB_RS26445 or SCAB_RS06065.
- 2-Oxoglutarate + GABA <-> L-Glutamate + 4-Oxobutanoate in the cytosol. 4-Aminobutanoate:2-oxoglutarate aminotransferase (EC 2.6.1.19), encoded by SCAB_RS12135.
- ATP + NH3 + L-Glutamate -> ADP + Phosphate + L-Glutamine + H+ in the cytosol. L-Glutamate:ammonia ligase (ADP-forming) (EC 6.3.1.2), encoded by (SCAB_RS31935 and SCAB_RS31745) or SCAB_RS31890.
- H2O + ATP + L-Aspartate + L-Glutamine -> PPi + AMP + L-Glutamate + 2 H+ + L-Asparagine in the cytosol. L-aspartate:L-glutamine amido-ligase (AMP-forming) (EC 6.3.5.4), encoded by SCAB_RS11050 and SCAB_RS03115.
- H2O + NADP + L-Glutamate <-> NADPH + NH3 + 2-Oxoglutarate + H+ in the cytosol. L-Glutamate:NADP+ oxidoreductase (deaminating) (EC 1.4.1.3, 1.4.1.4), encoded by SCAB_RS06065.
- NADP + 2 L-Glutamate <-> NADPH + 2-Oxoglutarate + L-Glutamine + H+ in the cytosol. L-Glutamate:NADP+ oxidoreductase (transaminating) (EC 1.4.1.13), encoded by SCAB_RS18710 and SCAB_RS32780 and SCAB_RS32785 and SCAB_RS33125.
- H2O + L-Glutamine -> NH3 + L-Glutamate in the cytosol. L-Glutamine amidohydrolase (EC 3.5.1.2, 3.5.1.38, 6.3.5.4), encoded by SCAB_RS39980 or SCAB_RS31730.
- L-Glutamate + H+ -> CO2 + GABA in the cytosol. L-glutamate 1-carboxy-lyase (4-aminobutanoate-forming) (EC 4.1.1.15), encoded by SCAB_RS18970.
- H2O + NADP + 4-Oxobutanoate -> NADPH + Succinate + 2 H+ in the cytosol. Succinate-semialdehyde:NADP+ oxidoreductase (EC 1.2.1.16, 1.2.1.79), encoded by SCAB_RS37970 and SCAB_RS37660.
- H2O + NAD + 4-Oxobutanoate -> NADH + Succinate + 2 H+ in the cytosol. Succinate-semialdehyde:NAD+ oxidoreductase (EC 1.2.1.16, 1.2.1.24), encoded by SCAB_RS37660.
- H2O + NAD + L-Alanine <-> NADH + NH3 + Pyruvate + H+ in the cytosol. L-Alanine:NAD+ oxidoreductase (deaminating) (EC 1.4.1.1), encoded by SCAB_RS34370.
- ATP + L-Aspartate + Citrulline <-> PPi + AMP + 2 H+ + L-Argininosuccinate in the cytosol. L-Citrulline:L-aspartate ligase (AMP-forming) (EC 6.3.4.5), encoded by SCAB_RS20980.
- L-Argininosuccinate <-> L-Arginine + Fumarate in the cytosol. 2-(Nomega-L-arginino)succinate arginine-lyase (fumarate-forming) (EC 4.3.2.1), encoded by SCAB_RS35565 and SCAB_RS05630 and SCAB_RS40400.
- L-Aspartate <-> NH3 + Fumarate in the cytosol. L-Aspartate ammonia-lyase (EC 3.5.1.38, 4.3.1.1), encoded by SCAB_RS43040 and SCAB_RS39975 and SCAB_RS38840.

Genes: SCAB_RS37970, SCAB_RS37660, SCAB_RS18825, SCAB_RS11050, SCAB_RS03115, SCAB_RS35565, SCAB_RS05630, SCAB_RS40400, SCAB_RS27635, SCAB_RS17320, SCAB_RS12800, SCAB_RS26445, SCAB_RS06065, SCAB_RS12135, SCAB_RS31935, SCAB_RS31745, SCAB_RS31890, SCAB_RS39980, SCAB_RS31730, SCAB_RS34370, SCAB_RS21275, SCAB_RS33115, SCAB_RS17680, SCAB_RS18400, SCAB_RS00860, SCAB_RS36330, SCAB_RS37325, SCAB_RS35475, SCAB_RS20120, SCAB_RS18970, SCAB_RS20980, SCAB_RS18710, SCAB_RS32780, SCAB_RS32785, SCAB_RS33125, SCAB_RS43040, SCAB_RS39975, SCAB_RS38840

Subsystem: Alanine, aspartate and glutamate metabolism